1260.177 (emmamglass/PATHGENN): Glyoxylate and dicarboxylate metabolism
Organism: Finegoldia magna
4 reactions and 13 genes.
The model file names no subsystems; reactions are grouped by the subsystem or pathway that their identifiers have in BiGG, VMH, KEGG or MetaCyc, so a group may be only a fragment of its pathway.
The model names genes by KEGG entries, such as fma:FMG_0463. These are probably homologs, not this organism's own genes.

- Glycine + Tetrahydrofolate + NAD <-> 5-10-Methylenetetrahydrofolate + NADH + CO2 + NH3 in the cytosol. Aminomethyltransferase (EC 1.4.4.2, 1.8.1.4, 2.1.2.10), encoded by fma:FMG_0463 or fma:FMG_0465 or fma:FMG_0462 or fma:FMG_0464 or fma:FMG_0466.
- NAD + Formate -> NADH + CO2 in the cytosol. Nad+ Oxidoreductase (EC 1.17.1.9, 1.2.1.2), encoded by emx:FKV68_19035 or mff:MFFC18_30690 or mkc:kam1_1224 or fma:FMG_1151 or pab:PAB2442.
- 2-Phosphoglycolate + H2O -> Glycolate + Phosphate in the cytosol. Phosphoglycolate Phosphatase, Glyoxysomal (EC 3.1.3.18), encoded by fma:FMG_1246 or fma:FMG_0288.
- NAD + Glycolate <-> Glyoxalate + NADH + H+ in the cytosol. Glycolate dehydrogenase (NAD) (EC 1.1.1.26, 1.1.1.29, 1.1.99.14), encoded by fma:FMG_0407.